Glutathione metabolism in Bacillus atrophaeus (strain 1942)
Subsystem of Path2Models BMID000000140542, a genome-scale metabolic model of Bacillus atrophaeus (strain 1942). It holds 14 reactions and 16 genes.
The model assigns no subsystems; reactions are grouped by the KEGG pathway of their KEGG reaction, so a group may be only a fragment of its pathway. Arrows are two-way because the pipeline did not curate directions.

1. 6-phospho-D-gluconate:NADP+ 2-oxidoreductase (decarboxylating) (MNXR2793_i), EC 1.1.1.-, 1.1.1.44
   CO(2) + D-ribulose 5-phosphate(2-) + NADPH <-> 6-phosphonatooxy-D-gluconate + NADP(+)  (intracellular)
   Genes: BATR1942_10240 or BATR1942_18025 or MetaCyc_GHTA_2049_MONOMER or MetaCyc_GHTA_3620_MONOMER

2. D-glucose-6-phosphate:NADP+ 1-oxidoreductase (MNXR2456_i), EC 1.1.1.49
   H(+) + 6-O-phosphono-D-glucono-1,5-lactone + NADPH <-> NADP(+) + beta-D-glucose 6-phosphate(2-)  (intracellular)
   Genes: BATR1942_10235 or MetaCyc_GHTA_2048_MONOMER

3. Isocitrate:NADP+ oxidoreductase (decarboxylating) (MNXR31729_i), EC 1.1.1.42
   CO(2) + 2-oxoglutarate + NADPH <-> NADP(+) + isocitrate(3-)  (intracellular)
   Genes: BATR1942_12350

4. S-adenosylmethioninamine:spermidine 3-aminopropyltransferase (MNXR4895_i), EC 2.5.1.16, 2.5.1.22
   H(+) + 5'-S-methyl-5'-thioadenosine + spermine(4+) <-> spermidine(3+) + S-adenosylmethioninaminium  (intracellular)
   Genes: BATR1942_16710

5. S-adenosylmethioninamine:putrescine 3-aminopropyltransferase (MNXR4892_i), EC 2.5.1.16
   H(+) + spermidine(3+) + 5'-S-methyl-5'-thioadenosine <-> putrescine + S-adenosylmethioninaminium  (intracellular)
   Genes: BATR1942_16710 or MetaCyc_GHTA_3359_MONOMER

6. S-adenosylmethioninamine:cadaverine 3-aminopropyltransferase (MNXR60752_i), EC 2.5.1.16
   H(+) + 5'-S-methyl-5'-thioadenosine + aminopropylcadaverine <-> S-adenosylmethioninaminium + cadaverine  (intracellular)
   Genes: BATR1942_16710

7. (5-Glutamyl)-peptide:amino-acid 5-glutamyltransferase (MNXR48635_i), EC 2.3.2.2
   H2O + R-S-Glutathione <-> H(+) + R-S-Cysteinylglycine + L-glutamate  (intracellular)
   Genes: BATR1942_07295 or BATR1942_15960

8. R04951 (MNXR15854_i), EC 3.4.11.1, 3.4.11.2, 3.4.11.23, 3.4.13.-
   H2O + R-S-Cysteinylglycine <-> S-alkyl-L-cysteine + glycine  (intracellular)
   Genes: BATR1942_13855

9. L-cysteinylglycine dipeptidase (MNXR718_i), EC 3.4.11.1, 3.4.11.2, 3.4.11.23, 3.4.13.-, 3.4.13.18, 3.4.13.3
   H2O + L-cysteinylglycine <-> glycine + L-cysteine zwitterion  (intracellular)
   Genes: BATR1942_13855 or MetaCyc_GHTA_2790_MONOMER

10. glutathione gamma-glutamylaminopeptidase (MNXR31648_i), EC 2.3.2.2, 3.4.11.4, 3.4.19.13
   H2O + glutathione <-> L-cysteinylglycine + L-glutamate  (intracellular)
   Genes: BATR1942_07295 or BATR1942_15960

11. glutathione:L-amino-acid 5-glutamyltransferase (MNXR54737_i), EC 2.3.2.2
   H(+) + an L-amino acid + glutathione <-> 5-L-glutamyl amino acid + L-cysteinylglycine  (intracellular)
   Genes: BATR1942_07295 or BATR1942_15960 or MetaCyc_GHTA_1477_MONOMER or MetaCyc_GHTA_3209_MONOMER

12. (5-L-Glutamyl)-L-amino-acid 5-glutamyltransferase (cyclizing) (MNXR54280_i), EC 2.3.2.4
   H(+) + an L-amino acid + 5-oxo-L-prolinate <-> 5-L-glutamyl amino acid  (intracellular)

13. 5-oxo-L-proline amidohydrolase (ATP-hydrolysing) (MNXR33124_i), EC 3.5.2.9
   2 H2O + ATP + 5-oxo-L-prolinate <-> H(+) + ADP + L-glutamate + phosphate  (intracellular)

14. glutathione:hydrogen-peroxide oxidoreductase (MNXR2828_i), EC 1.11.1.9
   hydrogen peroxide + 2 glutathione <-> glutathione disulfide(2-) + 2 H2O  (intracellular)
   Genes: BATR1942_08800